ascorbate glutathione cycle in an organism or community that the file does not name
Subsystem of Oscillatoria-nigro-viridis (paromita98/RECONSTRUCTION-OF-GENOME-SCALE-METABOLIC-MODEL), a genome-scale metabolic model of an organism or community that the file does not name. It holds 3 reactions and 1 gene.

1. rxn02280, EC 1.11.1.11
   2 H+ + 2 Ascorbate radical -> L-Ascorbate + Dehydroascorbate  (cytosol)

2. L-Ascorbate:hydrogen-peroxide oxidoreductase, EC 1.11.1.11
   H2O2 + L-Ascorbate -> 2 H2O + Dehydroascorbate  (cytosol)

3. Glutathione:dehydroascorbate oxidoreductase, EC 1.8.5.1
   Oxidized glutathione + L-Ascorbate -> 2 GSH + Dehydroascorbate  (cytosol)
   Genes: NC_019729_1_1724590_1723721